A KEGG organism pathway
Organism: Metabacillus hrfriensis (Prokaryotes > Bacteria > Bacilli > Metabacillus)
Projected from a reference pathway through KEGG orthologs, so not all of it need apply to this organism.
Only part of this genome's gene assignments is listed here.

[Reaction sequence 1]
(1) Pyruvate => (S)-2-Acetolactate. (S)-2-Acetolactate + CO2 <=> 2 Pyruvate (R00226, EC 2.2.1.6). Catalysed by acetolactate synthase I/II/III large subunit: ilvB (QLQ22_18825); acetolactate synthase I/III small subunit: ilvN (QLQ22_18820).
(2) (S)-2-Acetolactate <=> 3-Hydroxy-3-methyl-2-oxobutanoic acid (R05071, EC 1.1.1.86). Catalysed by ketol-acid reductoisomerase: ilvC (QLQ22_18815).
(3) 3-Hydroxy-3-methyl-2-oxobutanoic acid => (R)-2,3-Dihydroxy-3-methylbutanoate. (R)-2,3-Dihydroxy-3-methylbutanoate + NADP+ <=> 3-Hydroxy-3-methyl-2-oxobutanoic acid + NADPH + H+ (R04440, EC 1.1.1.86). Catalysed by ketol-acid reductoisomerase: ilvC.
* Alternative to steps 2-3: (S)-2-Acetolactate => (R)-2,3-Dihydroxy-3-methylbutanoate. (R)-2,3-Dihydroxy-3-methylbutanoate + NADP+ <=> (S)-2-Acetolactate + NADPH + H+ (R04439, EC 1.1.1.86). Catalysed by ketol-acid reductoisomerase: ilvC.
(4) (R)-2,3-Dihydroxy-3-methylbutanoate => 3-Methyl-2-oxobutanoic acid. (R)-2,3-Dihydroxy-3-methylbutanoate <=> 3-Methyl-2-oxobutanoic acid + H2O (R04441, EC 4.2.1.9). Catalysed by dihydroxy-acid dehydratase: ilvD (QLQ22_16045).
(5) 3-Methyl-2-oxobutanoic acid <=> L-Valine. L-Valine + 2-Oxoglutarate <=> 3-Methyl-2-oxobutanoic acid + L-Glutamate (R01214, EC 2.6.1.42). Catalysed by branched-chain amino acid aminotransferase: ilvE (QLQ22_18830).
(6) New starting compound: 2-Oxobutanoate => (S)-2-Aceto-2-hydroxybutanoate. Pyruvate + 2-Oxobutanoate <=> (S)-2-Aceto-2-hydroxybutanoate + CO2 (R08648, EC 2.2.1.6). Catalysed by acetolactate synthase I/II/III large subunit: ilvB; acetolactate synthase I/III small subunit: ilvN.
(7) (S)-2-Aceto-2-hydroxybutanoate <=> (R)-3-Hydroxy-3-methyl-2-oxopentanoate (R05069, EC 1.1.1.86). Catalysed by ketol-acid reductoisomerase: ilvC.
(8) (R)-3-Hydroxy-3-methyl-2-oxopentanoate => (R)-2,3-Dihydroxy-3-methylpentanoate. (R)-2,3-Dihydroxy-3-methylpentanoate + NADP+ <=> (R)-3-Hydroxy-3-methyl-2-oxopentanoate + NADPH + H+ (R05068, EC 1.1.1.86). Catalysed by ketol-acid reductoisomerase: ilvC.
(9) (R)-2,3-Dihydroxy-3-methylpentanoate => (S)-3-Methyl-2-oxopentanoic acid. (R)-2,3-Dihydroxy-3-methylpentanoate <=> (S)-3-Methyl-2-oxopentanoic acid + H2O (R05070, EC 4.2.1.9). Catalysed by dihydroxy-acid dehydratase: ilvD.
(10) (S)-3-Methyl-2-oxopentanoic acid <=> L-Isoleucine. L-Isoleucine + 2-Oxoglutarate <=> (S)-3-Methyl-2-oxopentanoic acid + L-Glutamate (R02199, EC 2.6.1.42). Catalysed by branched-chain amino acid aminotransferase: ilvE.

[Reaction sequence 2]
(1) Oxaloacetate + Acetyl-CoA => Citrate. Citrate + CoA <=> Acetyl-CoA + H2O + Oxaloacetate (R00351, EC 2.3.3.5). Catalysed by 2-methylcitrate synthase: citZ (QLQ22_19140).
(2) Citrate => Isocitrate. Citrate <=> cis-Aconitate + H2O (R01325, EC 4.2.1.3). Catalysed by aconitate hydratase A / 2-methylisocitrate dehydratase: acnA (QLQ22_12280). Then: Isocitrate <=> cis-Aconitate + H2O (R01900, EC 4.2.1.3). Catalysed by aconitate hydratase A / 2-methylisocitrate dehydratase: acnA. Alternatively: Citrate <=> Isocitrate (R01324, EC 4.2.1.3). Catalysed by aconitate hydratase A / 2-methylisocitrate dehydratase: acnA.
(3) Isocitrate => 2-Oxoglutarate. Isocitrate + NADP+ <=> Oxalosuccinate + NADPH + H+ (R01899, EC 1.1.1.42). Catalysed by isocitrate dehydrogenase: icd (QLQ22_19135). Then: Oxalosuccinate <=> 2-Oxoglutarate + CO2 (R00268, EC 1.1.1.42). Catalysed by isocitrate dehydrogenase: icd. Alternatively: Isocitrate + NADP+ <=> 2-Oxoglutarate + CO2 + NADPH + H+ (R00267, EC 1.1.1.42). Catalysed by isocitrate dehydrogenase: icd.

[Reaction sequence 3 (genes listed for only part of it)]
(1) 3-Methyl-2-oxobutanoic acid + Acetyl-CoA => alpha-Isopropylmalate. Reaction R01213.
(2) alpha-Isopropylmalate => (2R,3S)-3-Isopropylmalate. alpha-Isopropylmalate <=> 2-Isopropylmaleate + H2O (R03968, EC 4.2.1.33). Catalysed by 3-isopropylmalate/(R)-2-methylmalate dehydratase large subunit: leuC (QLQ22_18800); 3-isopropylmalate/(R)-2-methylmalate dehydratase small subunit: leuD (QLQ22_18795). Then: (2R,3S)-3-Isopropylmalate <=> 2-Isopropylmaleate + H2O (R04001, EC 4.2.1.33). Catalysed by 3-isopropylmalate/(R)-2-methylmalate dehydratase large subunit: leuC; 3-isopropylmalate/(R)-2-methylmalate dehydratase small subunit: leuD.
(3) (2R,3S)-3-Isopropylmalate => 4-Methyl-2-oxopentanoate. (2R,3S)-3-Isopropylmalate + NAD+ <=> (2S)-2-Isopropyl-3-oxosuccinate + NADH + H+ (R04426, EC 1.1.1.85). Catalysed by 3-isopropylmalate dehydrogenase: leuB (QLQ22_18805). Then: 4-Methyl-2-oxopentanoate + CO2 <=> (2S)-2-Isopropyl-3-oxosuccinate (R01652). Non-enzymatic.

[Reaction sequence 4 (genes listed for only part of it)]
(1) Pyruvate => (R)-2-Methylmalate. Reaction R07399.
(2) (R)-2-Methylmalate => 2-Methylmaleate. (R)-2-Methylmalate <=> 2-Methylmaleate + H2O (R03896, EC 4.2.1.35). Catalysed by 3-isopropylmalate/(R)-2-methylmalate dehydratase large subunit: leuC; 3-isopropylmalate/(R)-2-methylmalate dehydratase small subunit: leuD.
(3) 2-Methylmaleate => D-erythro-3-Methylmalate. 2-Methylmaleate + H2O <=> D-erythro-3-Methylmalate (R03898, EC 4.2.1.35). Catalysed by 3-isopropylmalate/(R)-2-methylmalate dehydratase large subunit: leuC; 3-isopropylmalate/(R)-2-methylmalate dehydratase small subunit: leuD.
(4) D-erythro-3-Methylmalate => 2-Oxobutanoate. 2-Oxobutanoate + CO2 + NADH + H+ <=> D-erythro-3-Methylmalate + NAD+ (R00994, EC 1.1.1.85). Catalysed by 3-isopropylmalate dehydrogenase: leuB.

[Further reactions]
* N-Acetyl-L-glutamate => N-Acetyl-L-glutamate 5-phosphate. ATP + N-Acetyl-L-glutamate <=> ADP + N-Acetyl-L-glutamate 5-phosphate (R02649, EC 2.7.2.8). Catalysed by acetylglutamate kinase: argB (QLQ22_05845).
* N-Acetyl-L-glutamate 5-phosphate => N-Acetyl-L-glutamate 5-semialdehyde. N-Acetyl-L-glutamate 5-semialdehyde + Orthophosphate + NADP+ <=> N-Acetyl-L-glutamate 5-phosphate + NADPH + H+ (R03443, EC 1.2.1.38). Catalysed by N-acetyl-gamma-glutamyl-phosphate reductase: argC (QLQ22_05835).
* 4-Phospho-L-aspartate => L-Aspartate 4-semialdehyde. L-Aspartate 4-semialdehyde + Orthophosphate + NADP+ <=> 4-Phospho-L-aspartate + NADPH + H+ (R02291, EC 1.2.1.11). Catalysed by aspartate-semialdehyde dehydrogenase: asd (QLQ22_11290).
* 2-Oxoglutarate => Succinyl-CoA. 2-Oxoglutarate + CoA + NAD+ <=> Succinyl-CoA + CO2 + NADH + H+ (R08549, EC 1.2.1.105). Catalysed by 2-oxoglutarate dehydrogenase E1 component: sucA (QLQ22_14025); dihydrolipoyl dehydrogenase: lpdA (QLQ22_10035), lpdA (QLQ22_17390); 2-oxoglutarate dehydrogenase E2 component (dihydrolipoamide succinyltransferase): odhB (QLQ22_14020).
* 2-Oxoadipate => Glutaryl-CoA. 2-Oxoadipate + CoA + NAD+ <=> Glutaryl-CoA + CO2 + NADH + H+ (R01933, EC 1.2.1.-). Catalysed by dihydrolipoyl dehydrogenase: lpdA; 2-oxoglutarate dehydrogenase E2 component (dihydrolipoamide succinyltransferase): odhB.
* Pyruvate => Acetyl-CoA. Pyruvate + CoA + NAD+ <=> Acetyl-CoA + CO2 + NADH + H+ (R00209, EC 1.2.1.104). Catalysed by pyruvate dehydrogenase E1 component subunit alpha: pdhA (QLQ22_10020); dihydrolipoyl dehydrogenase: lpdA.
* 3-Methyl-2-oxobutanoic acid => 2-Methylpropanoyl-CoA. 3-Methyl-2-oxobutanoic acid + CoA + NAD+ <=> 2-Methylpropanoyl-CoA + CO2 + NADH + H+ (R01210, EC 1.2.1.25). Catalysed by 2-oxoisovalerate dehydrogenase E1 component subunit alpha: QLQ22_17385; dihydrolipoyl dehydrogenase: lpdA.
* 2-Oxobutanoate <=> (S)-2-Aminobutanoate. (S)-2-Aminobutanoate + 2-Oxoglutarate <=> 2-Oxobutanoate + L-Glutamate (R10991, EC 2.6.1.42). Catalysed by branched-chain amino acid aminotransferase: ilvE.
* (S)-3-Methyl-2-oxopentanoic acid => (S)-2-Methylbutanoyl-CoA. (S)-3-Methyl-2-oxopentanoic acid + CoA + NAD+ <=> (S)-2-Methylbutanoyl-CoA + CO2 + NADH + H+ (R03171, EC 1.2.1.25). Catalysed by 2-oxoisovalerate dehydrogenase E1 component subunit alpha: QLQ22_17385; dihydrolipoyl dehydrogenase: lpdA.
* alpha-Isopropylmalate => (2R,3S)-3-Isopropylmalate. (2R,3S)-3-Isopropylmalate <=> alpha-Isopropylmalate (R10170, EC 4.2.1.33). Catalysed by 3-isopropylmalate/(R)-2-methylmalate dehydratase large subunit: leuC; 3-isopropylmalate/(R)-2-methylmalate dehydratase small subunit: leuD.
* (2R,3S)-3-Isopropylmalate => 4-Methyl-2-oxopentanoate. (2R,3S)-3-Isopropylmalate + NAD+ <=> 4-Methyl-2-oxopentanoate + CO2 + NADH + H+ (R10052, EC 1.1.1.85). Catalysed by 3-isopropylmalate dehydrogenase: leuB.
* 4-Methyl-2-oxopentanoate <=> L-Leucine. L-Leucine + 2-Oxoglutarate <=> 4-Methyl-2-oxopentanoate + L-Glutamate (R01090, EC 2.6.1.42). Catalysed by branched-chain amino acid aminotransferase: ilvE.
* 4-Methyl-2-oxopentanoate => 3-Methylbutanoyl-CoA. 4-Methyl-2-oxopentanoate + CoA + NAD+ <=> 3-Methylbutanoyl-CoA + CO2 + NADH + H+ (R01651, EC 1.2.1.25). Catalysed by 2-oxoisovalerate dehydrogenase E1 component subunit alpha: QLQ22_17385; dihydrolipoyl dehydrogenase: lpdA.
* 2-(2'-Methylthio)ethylmalic acid <=> 3-(2'-Methylthio)ethylmalic acid (R08620, EC 4.2.1.170). Catalysed by 3-isopropylmalate/(R)-2-methylmalate dehydratase large subunit: leuC.
* Links 2-Oxo-5-methylthiopentanoic acid and Homomethionine. 2-Oxo-5-methylthiopentanoic acid + L-Amino acid <=> Homomethionine + 2-Oxo acid (R08622, EC 2.6.1.-). Catalysed by branched-chain amino acid aminotransferase: ilvE.
* 2-(3'-Methylthio)propylmalic acid <=> 3-(3'-Methylthio)propylmalic acid (R08624, EC 4.2.1.170). Catalysed by 3-isopropylmalate/(R)-2-methylmalate dehydratase large subunit: leuC.
* Links 2-Oxo-6-methylthiohexanoic acid and Dihomomethionine. 2-Oxo-6-methylthiohexanoic acid + L-Amino acid <=> Dihomomethionine + 2-Oxo acid (R08626, EC 2.6.1.-). Catalysed by branched-chain amino acid aminotransferase: ilvE.
* 2-(4'-Methylthio)butylmalic acid <=> 3-(4'-Methylthio)butylmalic acid (R08628, EC 4.2.1.170). Catalysed by 3-isopropylmalate/(R)-2-methylmalate dehydratase large subunit: leuC.
* 2-(5'-Methylthio)pentylmalic acid <=> 3-(5'-Methylthio)pentylmalic acid (R08634, EC 4.2.1.170). Catalysed by 3-isopropylmalate/(R)-2-methylmalate dehydratase large subunit: leuC.
* 2-(6'-Methylthio)hexylmalic acid <=> 3-(6'-Methylthio)hexylmalic acid (R08641, EC 4.2.1.170). Catalysed by 3-isopropylmalate/(R)-2-methylmalate dehydratase large subunit: leuC.
* 2-(7'-Methylthio)heptylmalic acid <=> 3-(7'-Methylthio)heptylmalic acid (R08645, EC 4.2.1.170). Catalysed by 3-isopropylmalate/(R)-2-methylmalate dehydratase large subunit: leuC.

Name of this pathway: 2-Oxocarboxylic acid metabolism - Metabacillus hrfriensis
KEGG pathway mhrf01210
Class: Pathway map

[Modules complete in this genome]
* Valine/isoleucine biosynthesis, pyruvate => valine / 2-oxobutanoate => isoleucine (M00019)
* Ornithine biosynthesis, glutamate => ornithine (M00028)
* Citrate cycle, first carbon oxidation, oxaloacetate => 2-oxoglutarate (M00010)
* Citrate cycle, second carbon oxidation, 2-oxoglutarate => oxaloacetate (M00011)
* Leucine biosynthesis, 2-oxoisovalerate => 2-oxoisocaproate (M00432)
